Alanine, aspartate and glutamate metabolism - Chlamydia trachomatis A/7249
KEGG pathway ctrz00250
Organism: Chlamydia trachomatis A/7249 (Prokaryotes > Bacteria > Chlamydiota > Chlamydia)
The steps and any description are KEGG's general ones. This genome's genes are matched to them by orthology.
Class: Metabolism > Amino acid metabolism

## Reactions
  L-Glutamine => D-Glucosamine 6-phosphate. L-Glutamine + D-Fructose 6-phosphate <=> L-Glutamate + D-Glucosamine 6-phosphate (R00768, EC 2.6.1.16). Catalysed by glutamine---fructose-6-phosphate transaminase (isomerizing): A7249_00878.
  L-Aspartate <=> Oxaloacetate. L-Aspartate + 2-Oxoglutarate <=> Oxaloacetate + L-Glutamate (R00355, EC 2.6.1.1). Catalysed by aspartate aminotransferase: A7249_00682.
